One subsystem of 1778.15 (emmamglass/ProbioticsAndWomensHealth), a genome-scale metabolic model of Mycobacterium gordonae: 7 reactions and 9 genes.
The model file names no subsystems; reactions are grouped by the subsystem or pathway that their identifiers have in BiGG, VMH, KEGG or MetaCyc, so a group may be only a fragment of its pathway.
Gene identifiers with a prefix, such as mmae:MMARE11_23060, appear to be sequence matches in KEGG and can belong to other species.

- Pimeloyl-CoA + L-Alanine + H+ <-> 8-Amino-7-oxononanoate + CoA + CO2 in the cytosol. 6-Carboxyhexanoyl-Coa:L-Alanine C-Carboxyhexanoyltransferase (Decarboxylating) (EC 2.3.1.47), encoded by mmae:MMARE11_23060 or mkn:MKAN_22460.
- S-Adenosyl-L-methionine + 8-Amino-7-oxononanoate <-> S-Adenosyl-4-methylthio-2-oxobutanoate + 7-8-Diaminononanoate in the cytosol. 7,8-diaminonanoate transaminase (EC 2.6.1.62), encoded by mkn:MKAN_27770.
- 7-8-Diaminononanoate + ATP + CO2 -> Dethiobiotin + ADP + Phosphate + 3 H+ in the cytosol. 7,8-Diaminononanoate:carbon-dioxide cyclo-ligase (EC 6.3.3.3), encoded by mkn:MKAN_27780 or sgl:SG1466.
- S-Adenosyl-L-methionine + Malonyl-CoA <-> Malonyl-CoA methyl ester + S-Adenosyl-homocysteine in the cytosol. S-Adenosyl-L-Methionine:Malonyl-Coa O-Methyltransferase (EC 2.1.1.197), encoded by bsj:UP17_02265 or aym:YM304_13540.
- O-[S-(6-methoxycarbonylhexanoyl)pantetheine-4'-phosphoryl]-L-serine(1-) residue + H2O <-> 7-Hydroxy-7-oxoheptanoyl-[acyl-carrier protein] + Methanol in the cytosol. Pimelyl-[Acyl-Carrier Protein] Methyl Ester Hydrolase (EC 3.1.1.85), encoded by atx:GCD22_00332.
- BIOT + ATP -> Biotinyl-5-AMP + PPi in the cytosol. Biotin:CoA ligase (AMP-forming) (EC 6.2.1.11, 6.3.4.10, 6.3.4.11), encoded by mhad:B586_17635.
- Apo-[carboxylase] + Biotinyl-5-AMP <-> AMP + 2 H+ + Holo-[carboxylase] in the cytosol. Biotinyl-5'-AMP:apo-[carboxylase] ligase (AMP-forming) (EC 6.3.4.10, 6.3.4.11, 6.3.4.15), encoded by mhad:B586_17635.

Genes: mmae:MMARE11_23060, mkn:MKAN_22460, bsj:UP17_02265, aym:YM304_13540, mkn:MKAN_27780, sgl:SG1466, atx:GCD22_00332, mkn:MKAN_27770, mhad:B586_17635

Subsystem: Biotin metabolism